Pyrimidine catabolism in Streptococcus dysgalactiae subsp equisimilis AC 2713
Subsystem of AGORA2 Streptococcus dysgalactiae subsp equisimilis AC 2713, a genome-scale metabolic model of Streptococcus dysgalactiae subsp equisimilis AC 2713, version 2.01. It holds 13 reactions and 13 genes.

1. ATP:2-deoxy-5-hydroxymethylcytidine-5-diphosphate phosphotransferase (2DOHMC5DPT)
   2-Deoxy-5-hydroxymethylcytidine-5-diphosphate + ATP <=> 2-Deoxy-5-hydroxymethylcytidine-5-triphosphate + ADP  (cytosol)
   Genes: ndk

2. dCMP deaminase irreversible (DCMPDAi)
   dCMP + H2O + H+ => dUMP + Ammonium  (cytosol)
   Genes: SDSE_RS19745

3. 5-Nucleotidase (dUMP) (NTD1), EC 3.1.3.5, 3.1.3.89
   dUMP + H2O => Deoxyuridine + phosphate  (cytosol)
   Genes: SDSE_RS14680

4. dCTP aminohydrolase (dUMP-forming) (DCTPAH)
   dCTP + 2 H2O => dUMP + Ammonium + Diphosphate  (cytosol)
   Genes: I6H74_RS07110 or SDSE_RS15675

5. DUTP Diphosphatase (DUTPDP), EC 3.6.1.-, 3.6.1.23, 3.6.1.9
   dUTP + H2O => dUMP + H+ + Diphosphate  (cytosol)
   Genes: (SDSE_RS20255 or I6H74_RS02820) or (WP_015057324.1 or SDSE_RS12310)

6. 5-Nucleotidase (UMP) (NTD2), EC 3.1.3.5
   H2O + UMP => phosphate + Uridine  (cytosol)
   Genes: SDSE_RS14680

7. Pyrimidine-Nucleoside Phosphorylase (Uracil) (PYNP2r), EC 2.4.2.2, 2.4.2.3
   phosphate + Uridine <=> alpha-D-Ribose 1-phosphate + uracil  (cytosol)
   Genes: (SDSE_RS15685 or WP_015057596.1) or SDSE_RS16750

8. pyrimidine nucleoside phosphorylase cytosine (PYNP1r), EC 2.4.2.2
   cytosine + alpha-D-Ribose 1-phosphate <=> Cytidine + phosphate  (cytosol)
   Genes: SDSE_RS15685 or WP_015057596.1

9. Cytidine Deaminase (CYTD), EC 3.5.4.5
   Cytidine + H2O + H+ => Ammonium + Uridine  (cytosol)
   Genes: (I6H74_RS07110 or SDSE_RS15675) or SDSE_RS18060

10. 5-Nucleotidase (dCMP) (NTD3), EC 3.1.3.5, 3.1.3.89
   dCMP + H2O => Deoxycytidine + phosphate  (cytosol)
   Genes: SDSE_RS14680

11. Deoxycytidine Deaminase (DCYTD), EC 3.5.4.5
   Deoxycytidine + H2O + H+ => Deoxyuridine + Ammonium  (cytosol)
   Genes: (SDSE_RS15675 or I6H74_RS07110) or SDSE_RS18060

12. 5-Nucleotidase (CMP) (NTD4), EC 3.1.3.5, 3.1.3.91
   CMP + H2O => Cytidine + phosphate  (cytosol)
   Genes: SDSE_RS14680

13. 5-Nucleotidase (dTMP) (NTD5), EC 3.1.3.35, 3.1.3.5, 3.1.3.89
   dTMP + H2O => phosphate + Thymidine  (cytosol)
   Genes: SDSE_RS14680